One subsystem of NL_bin_34_pep (JianfengLiu1/Biohydrogen_GEMs_iMeta), a genome-scale metabolic model of an organism or community that the file does not name: 22 reactions and 21 genes.
The model file names no subsystems; reactions are grouped by the subsystem or pathway that their identifiers have in BiGG, VMH, KEGG or MetaCyc, so a group may be only a fragment of its pathway.

1. Enolase, EC 4.2.1.11
   D-Glycerate 2-phosphate ⇌ H2O + Phosphoenolpyruvate  (cytosol)
   Genes: NL_bin_34_GM002057
   Rhea 10164, 10165; KEGG R00658; MetaNetX MNXR97932

2. Pyruvate kinase, EC 2.7.1.40
   ADP + H+ + Phosphoenolpyruvate → ATP + Pyruvate  (cytosol)
   Genes: NL_bin_34_GM001788
   Rhea 18157, 18158; KEGG R00200; MetaNetX MNXR103371

3. L-lactate dehydrogenase, EC 1.1.1.27
   L-Lactate + NAD+ ⇌ H+ + NADH + Pyruvate  (cytosol)
   Genes: NL_bin_34_GM001537
   Rhea 23444, 23445; KEGG R00703; MetaNetX MNXR101040

4. Pyruvate dehydrogenase, EC 1.2.1.51, 1.2.4.1, 1.8.1.4, 2.3.1.12
   CoA + NAD+ + Pyruvate → Acetyl-CoA + CO2 + NADH  (cytosol)
   Genes: NL_bin_34_GM001369 or NL_bin_34_GM001478 or NL_bin_34_GM002188
   Rhea 28042, 28043; KEGG R00209; MetaNetX MNXR102425

5. Pyruvate-ferredoxin oxidoreductase, EC 1.2.7.1, 1.2.7.11
   CoA + 2 Oxidized ferredoxin + Pyruvate → Acetyl-CoA + CO2 + 2 Reduced ferredoxin + H+  (cytosol)
   Genes: NL_bin_34_GM001092 and NL_bin_34_GM001388
   KEGG R01196; MetaNetX MNXR103066

6. Glucose 6 phosphate isomerase, EC 5.3.1.9
   Beta D glucose 6 phosphate ⇌ D-Fructose 6-phosphate  (cytosol)
   Genes: NL_bin_34_GM001165
   KEGG R03321; MetaNetX MNXR99910

7. Phosphofructokinase, EC 2.7.1.11
   ATP + D-Fructose 6-phosphate → ADP + D-Fructose 1,6-bisphosphate + H+  (cytosol)
   Genes: NL_bin_34_GM001493 or NL_bin_34_GM001547
   Rhea 16109, 16110; MetaNetX MNXR102507

8. Fructose-bisphosphate aldolase, EC 4.1.2.13
   D-Fructose 1,6-bisphosphate ⇌ Dihydroxyacetone phosphate + Glyceraldehyde 3-phosphate  (cytosol)
   Genes: NL_bin_34_GM000805
   Rhea 14729, 14730; KEGG R01068; MetaNetX MNXR99459

9. Triose-phosphate isomerase, EC 5.3.1.1
   Dihydroxyacetone phosphate ⇌ Glyceraldehyde 3-phosphate  (cytosol)
   Genes: NL_bin_34_GM000918 or NL_bin_34_GM001784
   Rhea 18585, 18586; KEGG R01015; MetaNetX MNXR104918

10. Glyceraldehyde-3-phosphate dehydrogenase, EC 1.2.1.12, 1.2.1.59
   Glyceraldehyde 3-phosphate + NAD+ + Phosphate ⇌ 3-Phospho-D-glyceroyl phosphate + H+ + NADH  (cytosol)
   Genes: NL_bin_34_GM001393
   Rhea 10300, 10301; KEGG R01061; MetaNetX MNXR100040

11. Glyceraldehyde-3-phosphate dehydrogenase (NAD(P)+) (phosphorylating), EC 1.2.1.13, 1.2.1.59
   3-Phospho-D-glyceroyl phosphate + H+ + NADPH → Glyceraldehyde 3-phosphate + NADP+ + Phosphate  (cytosol)
   Genes: NL_bin_34_GM001393
   Rhea 10296, 10297; KEGG R01063; MetaNetX MNXR100041

12. Phosphoglycerate kinase, EC 2.7.2.3
   3-Phospho-D-glycerate + ATP ⇌ 3-Phospho-D-glyceroyl phosphate + ADP  (cytosol)
   Genes: NL_bin_34_GM001784
   Rhea 14801, 14802; KEGG R01512; MetaNetX MNXR102538

13. Glucose-6-phosphate isomerase, EC 5.3.1.9
   D-Glucose 6-phosphate ⇌ D-Fructose 6-phosphate  (cytosol)
   Genes: NL_bin_34_GM001165
   MetaNetX MNXR102535

14. Glucose-6-phosphateisomerase,glycosome
   Alpha-D-glucose 6 phosphate ⇌ D-Fructose 6-phosphate  (cytosol)
   Genes: NL_bin_34_GM001165

15. Aldose 1-epimerase (glucose)
   D-Glucose (glc__bD_c) ⇌ D-Glucose (glc__D_c)  (cytosol)
   Genes: NL_bin_34_GM000148
   MetaNetX MNXR138465

16. Hexokinase (D-glucose:ATP), EC 2.7.1.1, 2.7.1.2
   ATP + D-Glucose → ADP + D-Glucose 6-phosphate + H+  (cytosol)
   Genes: NL_bin_34_GM000077
   Rhea 17825, 17826; KEGG R00299; MetaNetX MNXR100612

17. Glycine-cleavage complex, EC 1.8.1.4
   Dihydrolipolprotein H2S2X + NAD+ → H+ + Lipoylprotein S2X + NADH  (cytosol)
   Genes: NL_bin_34_GM001478
   KEGG R03815; MetaNetX MNXR100069

18. Phosphoenolpyruvate carboxykinase (GTP), EC 4.1.1.32
   GTP + Oxaloacetate → CO2 + GDP + Phosphoenolpyruvate  (cytosol)
   Genes: NL_bin_34_GM000851
   Rhea 10388, 10389; KEGG R00431; MetaNetX MNXR102487

19. Phosphoglucomutase, EC 5.4.2.2, 5.4.2.5
   D-Glucose 1-phosphate ⇌ Alpha-D-glucose 6 phosphate  (cytosol)
   Genes: NL_bin_34_GM001112
   Rhea 23536, 23537; KEGG R00959; MetaNetX MNXR102528

20. Phosphoglycerate mutase, EC 5.4.2.1, 5.4.2.11, 5.4.2.12
   D-Glycerate 2-phosphate ⇌ 3-Phospho-D-glycerate  (cytosol)
   Genes: NL_bin_34_GM000410
   Rhea 15901, 15902; KEGG R01518; MetaNetX MNXR102547

21. 1,4-alpha-glucan branching enzyme (glycogen -> bglycogen), EC 2.4.1.18
   Glycogen C6H10O5 → Branching glycogen  (cytosol)
   Genes: NL_bin_34_GM001880
   MetaNetX MNXR100155

22. Glycogen debranching enzyme (bglycogen -> glycogen), EC 2.4.1.18
   Branching glycogen → Glycogen C6H10O5  (cytosol)
   MetaNetX MNXR100155

Subsystem: Glycolysis / Gluconeogenesis